1224745.3.PATRIC.KEGGprot.bhi (csbl/cdifficile_diet_interactions): Peptidoglycan biosynthesis
Organism: an organism or community that the file does not name
8 reactions and 9 genes.
The model file names no subsystems; reactions are grouped by the subsystem or pathway that their identifiers have in BiGG, VMH, KEGG or MetaCyc, so a group may be only a fragment of its pathway.
The model names genes by KEGG entries, such as cdf:CD630_26550. These are probably homologs, not this organism's own genes.

1. Udp-N-Acetylmuramoyl-L-Alanyl-D-Glutamyl-L-Lysine:Alanyl-D-Alanine Ligase (Adp-Forming), EC 6.3.2.10
   UDP-N-acetylmuramoyl-L-alanyl-D-glutamyl-L-lysine + ATP + Ala-Ala ⇌ UDP-N-acetylmuramoyl-L-alanyl-D-glutamyl-L-lysyl-D-alanyl-D-alanine + ADP + Phosphate + H+  (cytosol)
   Genes: cdf:CD630_26550 or thu:AC731_011185 or halk:CUU95_12670 or dsf:UWK_01734

2. Undecaprenyl-diphosphate phosphohydrolase, EC 3.6.1.27
   Bactoprenyl diphosphate + H2O → Phosphate + 2 H+ + Undecaprenylphosphate  (cytosol)
   Genes: cdf:CD630_13320 or pdc:CDIF630_03270

3. Udpmurac(Oyl-L-Ala-D-Gamma-Glu-L-Lys-D-Ala-D-Ala):Undecaprenyl-Phosphate Phospho-N-Acetylmuramoyl-Pentapeptide-Transferase, EC 2.7.8.13
   Undecaprenylphosphate + UDPMurAc(oyl-L-Ala-D-gamma-Glu-L-Lys-D-Ala-D-Ala) ⇌ MurAc(oyl-L-Ala-D-gamma-Glu-L-Lys-D-Ala-D-Ala)-diphospho- undecaprenol + UMP  (cytosol)
   Genes: pdc:CDIF630_02908

4. Udp-N-Acetylmuramoyl-L-Alanyl-Gamma-D-Glutamyl-Meso-2,6-Diaminopimeloyl-D-Alanyl-D-Alanine:Undecaprenyl-Phosphate Phospho-N-Acetylmuramoyl-Pentapeptide-Transferase, EC 2.7.8.13
   UDP-N-acetylmuramoyl-L-alanyl-D-glutamyl-6-carboxy-L-lysyl-D-alanyl- D-alanine + Undecaprenylphosphate ⇌ Undecaprenyl-diphospho-N-acetylmuramoyl-L-alanyl-D-glutamyl-meso-2-6-diaminopimeloyl-D-alanyl-D-alanine + UMP  (cytosol)
   Genes: pdc:CDIF630_02908

5. Udp-N-Acetyl-D-Glucosamine:Undecaprenyl-Diphospho-N-Acetylmuramoyl-L-Alanyl-Gamma-D-Glutamyl-Meso-2,6-Diaminopimeloyl-D-Alanyl-D-Alanine 4-Beta-N-Acetylglucosaminlytransferase, EC 2.4.1.227
   Undecaprenyl-diphospho-N-acetylmuramoyl-L-alanyl-D-glutamyl-meso-2-6-diaminopimeloyl-D-alanyl-D-alanine + UDP-N-acetylglucosamine ⇌ Undecaprenyl-diphospho-N-acetylmuramoyl--N-acetylglucosamine-L-ala-D-glu-meso-2-6-diaminopimeloyl-D-ala-D-ala + UDP  (cytosol)
   Genes: pdc:CDIF630_02905 or lxy:O159_16300

6. Udp-N-Acetyl-D-Glucosamine:N-Acetyl-Alpha-D-Muramyl(Oyl-L-Ala-Gamma-D-Glu-L-Lys-D-Ala-D-Ala)-Diphosphoundecaprenol 4-Beta-N-Acetylglucosaminlytransferase, EC 2.4.1.227
   UDP-N-acetylglucosamine + MurAc(oyl-L-Ala-D-gamma-Glu-L-Lys-D-Ala-D-Ala)-diphospho- undecaprenol ⇌ Undecaprenyl-diphospho-N-acetylmuramoyl-(N-acetylglucosamine)-L-alanyl-gamma-D-glutamyl-L-lysyl-D-alanyl-D-alanine + UDP  (cytosol)
   Genes: pdc:CDIF630_02905 or lxy:O159_16300

7. UDP-N-acetylmuramoyl-L-alanyl-D-glutamate:L-lysine ligase, EC 6.3.2.7
   ATP + L-Lysine + UDP-N-acetylmuramoyl-L-alanyl-D-glutamate → UDP-N-acetylmuramoyl-L-alanyl-gamma-D-glutamyl-L-lysine + ADP + Phosphate + H+  (cytosol)

8. UDP-N-acetylmuramoyl-L-alanyl-D-glutamyl-L-lysine:alanyl-D-alanine, EC 6.3.2.10
   UDP-N-acetylmuramoyl-L-alanyl-gamma-D-glutamyl-L-lysine + ATP + Ala-Ala → UDPMurAc(oyl-L-Ala-D-gamma-Glu-L-Lys-D-Ala-D-Ala) + ADP + Phosphate + H+  (cytosol)

Genes: pdc:CDIF630_02908, cdf:CD630_26550, thu:AC731_011185, halk:CUU95_12670, dsf:UWK_01734, cdf:CD630_13320, pdc:CDIF630_03270, pdc:CDIF630_02905, lxy:O159_16300